acAMD-2 (celawson87/reverseEcology): Terpenoid backbone biosynthesis
Organism: an organism or community that the file does not name
8 reactions and 4 genes.
The model file names no subsystems; reactions are grouped by the subsystem or pathway that their identifiers have in BiGG, VMH, KEGG or MetaCyc, so a group may be only a fragment of its pathway.

1. ATP: 4-(Cytidine 5'-diphospho)-2-C-methyl-D-erythritol (rxn03908_c), EC 2.7.1.148
   ATP + 4--cytidine5-diphospho-2-C-methyl-D-erythritol ⇌ ADP + 2-phospho-4--cytidine5-diphospho-2-C-methyl-D-erythritol  (cytosol)
   Genes: acAMD-2_CDS_410

2. isopentenyl-diphosphate:NAD(P)+ oxidoreductase (rxn04113_c), EC 1.17.1.2
   NADPH + H+ + 1-Hydroxy-2-methyl-2-butenyl 4-diphosphate → H2O + NADP + Isopentenyldiphosphate  (cytosol)
   Genes: acAMD-2_CDS_38

3. di-trans,poly-cis-Decaprenyl-diphosphate:isopentenyl-diphosphate (rxn04308_c), EC 2.5.1.31
   7 Isopentenyldiphosphate + trans,trans,cis-Geranylgeranyl diphosphate → 7 PPi + Bactoprenyl diphosphate  (cytosol)
   Genes: acAMD-2_CDS_29

4. Geranyl-diphosphate:isopentenyl-diphosphate geranyltrans-transferase (rxn01466_c), EC 2.5.1.10
   Isopentenyldiphosphate + Geranyldiphosphate → PPi + Farnesyldiphosphate  (cytosol)
   Genes: unknown gene and acAMD-2_CDS_930 and unknown genes

5. Dimethylallyl-diphosphate:isopentenyl-diphosphate (rxn01213_c), EC 2.5.1.1
   Isopentenyldiphosphate + DMAPP → PPi + Geranyldiphosphate  (cytosol)
   Genes: unknown gene and acAMD-2_CDS_930 and unknown genes

6. dimethyallyl diphosphate:NADP+ oxidoreductase (rxn04996_c), EC 1.17.1.2
   NADPH + H+ + 1-Hydroxy-2-methyl-2-butenyl 4-diphosphate → H2O + NADP + DMAPP  (cytosol)
   Genes: acAMD-2_CDS_38

7. 1-hydroxy-2-methyl-2-(E)-butenyl 4-diphosphate reductase (ipdp) (rxn08756_c), EC 1.17.1.2
   NADH + H+ + 1-Hydroxy-2-methyl-2-butenyl 4-diphosphate → H2O + NAD + Isopentenyldiphosphate  (cytosol)
   Genes: acAMD-2_CDS_38

8. 1-hydroxy-2-methyl-2-(E)-butenyl 4-diphosphate reductase (dmpp) (rxn08352_c), EC 1.17.1.2
   NADH + H+ + 1-Hydroxy-2-methyl-2-butenyl 4-diphosphate → H2O + NAD + DMAPP  (cytosol)
   Genes: acAMD-2_CDS_38